Organism: Saccharomyces cerevisiae
Category: Metabolic

## Description
The biosynthesis of cardiolipin (CL) begins in the endoplasmic reticulum. Glycerone phosphate interacts with an NADPH resulting in the release of NADP and glycerol 3-phosphate. Glycerol 3-phosphate reacts with glycerol-3-phosphate O-acyltransferase resulting in the release of 1-acyl-sn-glycerol 3-phosphate (lysophosphatidic acid or LysoPA). The resulting compound reacts with an acyl-CoA via lysophosphatidate acyltransferase, resulting in the release of a phosphatidic acid (PA or 1,2-diacyl-sn-glycerol 3-phosphate). Phosphatidic acid is transported to the mitochondrial outer membrane. Once in, it gets transported into the mitochondrial inner membrane. The phosphatidic acid reacts with cytidine triphosphate through a phosphatidate cytidyltransferase resulting in the release of a CDP-diacylglycerol (CDP-DG). The resulting compound reacts with a glycerol 3-phosphate through a CDP-diacylglycerol-glycerol-3-phosphate 3-phosphatidyltransferase resulting in the release of cytidine monophosphate and phosphatidylglycerophosphate (PGP). PGP reacts with phosphatidylglycerophosphatase GEP4 resulting in the release of phosphatidylglycerol (PG). PG reacts with a CDP-DG through a cardiolipin synthase resulting in the release of CL and cytidine monophosphate. Cardiolipin remodelling begins with the removal of an acyl chain to form 1-monolysocardiolipin (1-MLCL) via the lipase Cld1p. This is followed by the enzyme Taz1p transferring an acyl chain from a phospholipid (e.g. phosphatidylcholine) to reform cardiolipin.

## Reactions and transport
1. Hydrogen Ion + Glycerone phosphate + NADPH => NADP + Glycerol 3-phosphate
2. (2E)-Hexadecenoyl-CoA + Glycerol 3-phosphate => Coenzyme A + 1-palmitoylglycerol 3-phosphate; catalysed by Glycerol-3-phosphate O-acyltransferase (GPT2, SCT1)
3. Palmityl-CoA + 1-palmitoylglycerol 3-phosphate => Coenzyme A + PA(16:1(11Z)/16:1(9Z)); catalysed by oleoyl-CoA: lysophosphatidate acyltransferase (LOA1, ALE1, TGL4, SLC1, TGL5)
4. Transport: PA(16:1(11Z)/16:1(9Z)) [Endoplasmic Reticulum] => PA(16:1(11Z)/16:1(9Z)) [Mitochondrial Outer Membrane]; transporter: ERMES COMPLEX (MMM1, MDM12, MDM10, MDM34)
5. Transport: PA(16:1(11Z)/16:1(9Z)) [Mitochondrial Outer Membrane] => PA(16:1(11Z)/16:1(9Z)) [Inner Membrane]; transporter: Ups1/Mdm35p heterodimer (UPS1, MDM35)
6. Cytidine triphosphate + Hydrogen Ion + PA(16:1(11Z)/16:1(9Z)) => CDP-DG(16:1(11Z)/16:1(9Z)) + Pyrophosphate; catalysed by Phosphatidate cytidylyltransferase (CDS1, TAM41); EC 2.7.7.41
7. CDP-DG(16:1(11Z)/16:1(9Z)) + Glycerol 3-phosphate => Cytidine monophosphate + Hydrogen Ion + PGP(16:1(11Z)/16:1(9Z)); catalysed by CDP-diacylglycerol--glycerol-3-phosphate 3-phosphatidyltransferase (PGS1); EC 2.7.8.5
8. Water + PGP(16:1(11Z)/16:1(9Z)) => PG(16:1(11Z)/16:1(9Z)) + Phosphate; catalysed by Phosphatidylglycerophosphatase GEP4, mitochondrial (GEP4); EC 3.1.3.27
9. CDP-DG(18:0/22:0) + PG(16:1(11Z)/16:1(9Z)) => Cytidine monophosphate + CL(16:1(11Z)/16:1(9Z)/18:0/22:0) + Hydrogen Ion; catalysed by Cardiolipin synthase (CMP-forming) (CRD1); EC 2.7.8.41
10. CL(16:1(11Z)/16:1(9Z)/18:0/22:0) => CL(16:1(11Z)/16:1(9Z)/18:0/22:0) (the change is not specified)
11. CL(16:1(11Z)/16:1(9Z)/18:0/22:0) => 1-MLCL(0:0/16:0/16:0/16:0); catalysed by lipase Cldp1 (CENPK1137D_3078)
12. 1-MLCL(0:0/16:0/16:0/16:0) => 2-MLCL(16:0/16:0/16:0/0:0)
13. 2-MLCL(16:0/16:0/16:0/0:0) => 2-MLCL(16:0/16:0/16:0/0:0) (the change is not specified)
14. 2-MLCL(16:0/16:0/16:0/0:0) => CL(16:1(11Z)/16:1(9Z)/18:0/22:0); catalysed by transacylase Taz1p (CENPK1137D_1833)

## Proteins
Glycerol-3-phosphate O-acyltransferase 2 (GPT2, P36148); Glycerol-3-phosphate O-acyltransferase 1 (SCT1, P32784); acyl-CoA:lyso-phospholipid acyltransferase (ALE1, Q08548); Probable 1-acyl-sn-glycerol-3-phosphate acyltransferase (SLC1, P33333); Lipase 4 (TGL4, P36165); Lysophosphatidic acid:oleoyl-CoA acyltransferase 1 (LOA1, Q06508); Lipase 5 (TGL5, Q12043); CDP-diacylglycerol--glycerol-3-phosphate 3-phosphatidyltransferase (PGS1, P25578); Phosphatidate cytidylyltransferase, mitochondrial (TAM41, P53230); Phosphatidylglycerophosphatase GEP4, mitochondrial (GEP4, P38812); Protein UPS1, mitochondrial (UPS1, Q05776); Mitochondrial distribution and morphology protein 34 (MDM34, P53083); Phosphatidate cytidylyltransferase (CDS1, P38221); Mitochondrial distribution and morphology protein 35 (MDM35, O60200); Maintenance of mitochondrial morphology protein 1 (MMM1, P41800); Mitochondrial distribution and morphology protein 10 (MDM10, P18409); Mitochondrial distribution and morphology protein 12 (MDM12, Q92328); Cardiolipin synthase (CMP-forming) (CRD1, Q07560); lipase Cldp1 (CENPK1137D_3078, N1P9W4); transacylase Taz1p (CENPK1137D_1833, N1NWI7)

## Metabolites
(2E)-Hexadecenoyl-CoA; 1-MLCL(0:0/16:0/16:0/16:0); 1-palmitoylglycerol 3-phosphate; 2-MLCL(16:0/16:0/16:0/0:0); CDP-DG(16:1(11Z)/16:1(9Z)); CDP-DG(18:0/22:0); CL(16:1(11Z)/16:1(9Z)/18:0/22:0); Coenzyme A; Cytidine monophosphate; Cytidine triphosphate; Glycerol 3-phosphate; Glycerone phosphate; Hydrogen Ion; NADP; NADPH; PA(16:1(11Z)/16:1(9Z)); PG(16:1(11Z)/16:1(9Z)); PGP(16:1(11Z)/16:1(9Z)); Palmityl-CoA; Phosphate; Pyrophosphate; Water

## References
PMID 24184646

Pathway: Cardiolipin Biosynthesis CL(16:1(11Z)/16:1(9Z)/18:0/22:0) (SMP0011855, PW012713)